Fatty acid metabolism - Halorarum halophilum
KEGG pathway halg01212
Organism: Halorarum halophilum (Prokaryotes > Archaea > Methanobacteriota > Halorarum)
Derived from the reference map by orthology, which does not show that the pathway is active here.
Class: Pathway map

[beta-Oxidation (module M00087, partly present)]
1. Palmitoyl-CoA => trans-Hexadec-2-enoyl-CoA. Palmitoyl-CoA + FAD <=> trans-Hexadec-2-enoyl-CoA + FADH2 (R01279, EC 1.3.8.7). Catalysed by acyl-CoA dehydrogenase: HUG10_06005, HUG10_18235, HUG10_18485.
2. trans-Hexadec-2-enoyl-CoA <=> (S)-3-Hydroxyhexadecanoyl-CoA. Reaction R04738. No gene is listed for this step.
3. (S)-3-Hydroxyhexadecanoyl-CoA <=> 3-Oxopalmitoyl-CoA. Reaction R04737. No gene is listed for this step.
4. 3-Oxopalmitoyl-CoA <=> Tetradecanoyl-CoA + Acetyl-CoA. Tetradecanoyl-CoA + Acetyl-CoA <=> CoA + 3-Oxopalmitoyl-CoA (R03991, EC 2.3.1.16). Catalysed by acetyl-CoA acyltransferase: HUG10_11000.
5. Tetradecanoyl-CoA => trans-Tetradec-2-enoyl-CoA. Tetradecanoyl-CoA + FAD <=> trans-Tetradec-2-enoyl-CoA + FADH2 (R03990, EC 1.3.8.7). Catalysed by acyl-CoA dehydrogenase: HUG10_06005, HUG10_18235, HUG10_18485.
6. trans-Tetradec-2-enoyl-CoA <=> (S)-3-Hydroxytetradecanoyl-CoA. Reaction R04740. No gene is listed for this step.
7. (S)-3-Hydroxytetradecanoyl-CoA <=> 3-Oxotetradecanoyl-CoA. Reaction R04739. No gene is listed for this step.
8. 3-Oxotetradecanoyl-CoA <=> Lauroyl-CoA + Acetyl-CoA. Lauroyl-CoA + Acetyl-CoA <=> CoA + 3-Oxotetradecanoyl-CoA (R03858, EC 2.3.1.16). Catalysed by acetyl-CoA acyltransferase: HUG10_11000.
9. Lauroyl-CoA => 2-trans-Dodecenoyl-CoA. Lauroyl-CoA + FAD <=> 2-trans-Dodecenoyl-CoA + FADH2 (R03857, EC 1.3.8.7). Catalysed by acyl-CoA dehydrogenase: HUG10_06005, HUG10_18235, HUG10_18485.
10. 2-trans-Dodecenoyl-CoA <=> (S)-3-Hydroxydodecanoyl-CoA. Reaction R04170. No gene is listed for this step.
11. (S)-3-Hydroxydodecanoyl-CoA <=> 3-Oxododecanoyl-CoA. Reaction R04741. No gene is listed for this step.
12. 3-Oxododecanoyl-CoA <=> Decanoyl-CoA + Acetyl-CoA. Decanoyl-CoA + Acetyl-CoA <=> CoA + 3-Oxododecanoyl-CoA (R04742, EC 2.3.1.16). Catalysed by acetyl-CoA acyltransferase: HUG10_11000.
13. Decanoyl-CoA => trans-Dec-2-enoyl-CoA. Decanoyl-CoA + FAD <=> trans-Dec-2-enoyl-CoA + FADH2 (R04754, EC 1.3.8.7). Catalysed by acyl-CoA dehydrogenase: HUG10_06005, HUG10_18235, HUG10_18485.
14. trans-Dec-2-enoyl-CoA <=> (S)-Hydroxydecanoyl-CoA. Reaction R04744. No gene is listed for this step.
15. (S)-Hydroxydecanoyl-CoA <=> 3-Oxodecanoyl-CoA. Reaction R04743. No gene is listed for this step.
16. 3-Oxodecanoyl-CoA <=> Octanoyl-CoA + Acetyl-CoA. Octanoyl-CoA + Acetyl-CoA <=> CoA + 3-Oxodecanoyl-CoA (R03778, EC 2.3.1.16). Catalysed by acetyl-CoA acyltransferase: HUG10_11000.
17. Octanoyl-CoA => trans-Oct-2-enoyl-CoA. Octanoyl-CoA + FAD <=> trans-Oct-2-enoyl-CoA + FADH2 (R03777, EC 1.3.8.7). Catalysed by acyl-CoA dehydrogenase: HUG10_06005, HUG10_18235, HUG10_18485.
18. trans-Oct-2-enoyl-CoA <=> (S)-3-Hydroxyoctanoyl-CoA. Reaction R04746. No gene is listed for this step.
19. (S)-3-Hydroxyoctanoyl-CoA <=> 3-Oxooctanoyl-CoA. Reaction R04745. No gene is listed for this step.
20. 3-Oxooctanoyl-CoA <=> Hexanoyl-CoA + Acetyl-CoA. Hexanoyl-CoA + Acetyl-CoA <=> CoA + 3-Oxooctanoyl-CoA (R04747, EC 2.3.1.16). Catalysed by acetyl-CoA acyltransferase: HUG10_11000.
21. Hexanoyl-CoA => trans-Hex-2-enoyl-CoA. Hexanoyl-CoA + FAD <=> trans-Hex-2-enoyl-CoA + FADH2 (R04751, EC 1.3.8.1, 1.3.8.7). Catalysed by butyryl-CoA dehydrogenase: HUG10_06395; acyl-CoA dehydrogenase: HUG10_06005, HUG10_18235, HUG10_18485.
22. trans-Hex-2-enoyl-CoA <=> (S)-Hydroxyhexanoyl-CoA. Reaction R04749. No gene is listed for this step.
23. (S)-Hydroxyhexanoyl-CoA <=> 3-Oxohexanoyl-CoA. Reaction R04748. No gene is listed for this step.
24. 3-Oxohexanoyl-CoA <=> Butanoyl-CoA + Acetyl-CoA. Acetyl-CoA + Butanoyl-CoA <=> CoA + 3-Oxohexanoyl-CoA (R01177, EC 2.3.1.16, 2.3.1.9). Catalysed by acetyl-CoA C-acetyltransferase: HUG10_00115, HUG10_03520, HUG10_08745, HUG10_12540, HUG10_18560; acetyl-CoA acyltransferase: HUG10_11000.
25. Butanoyl-CoA <=> Crotonoyl-CoA. Butanoyl-CoA + FAD <=> FADH2 + Crotonoyl-CoA (R01175, EC 1.3.8.1, 1.3.8.7). Catalysed by butyryl-CoA dehydrogenase: HUG10_06395; acyl-CoA dehydrogenase: HUG10_06005, HUG10_18235, HUG10_18485.
26. Crotonoyl-CoA <=> (S)-3-Hydroxybutanoyl-CoA. Reaction R03026. No gene is listed for this step.
27. (S)-3-Hydroxybutanoyl-CoA <=> Acetoacetyl-CoA. Reaction R01975. No gene is listed for this step.
28. Acetoacetyl-CoA <=> Acetyl-CoA. 2 Acetyl-CoA <=> CoA + Acetoacetyl-CoA (R00238, EC 2.3.1.16, 2.3.1.9). Catalysed by acetyl-CoA C-acetyltransferase: HUG10_00115, HUG10_03520, HUG10_08745, HUG10_12540, HUG10_18560; acetyl-CoA acyltransferase: HUG10_11000.

[Further reactions]
* Acetoacetyl-[acp] => (3R)-3-Hydroxybutanoyl-[acyl-carrier protein]. (3R)-3-Hydroxybutanoyl-[acyl-carrier protein] + NADP+ <=> Acetoacetyl-[acp] + NADPH + H+ (R04533, EC 1.1.1.100). Catalysed by 3-oxoacyl-[acyl-carrier protein] reductase: HUG10_11920, HUG10_15550, HUG10_15610, HUG10_18740.
* 3-Oxohexanoyl-[acp] => (3R)-3-Hydroxyhexanoyl-[acyl-carrier protein]. (3R)-3-Hydroxyhexanoyl-[acyl-carrier protein] + NADP+ <=> 3-Oxohexanoyl-[acp] + NADPH + H+ (R04953, EC 1.1.1.100). Catalysed by 3-oxoacyl-[acyl-carrier protein] reductase: HUG10_11920, HUG10_15550, HUG10_15610, HUG10_18740.
* 3-Oxooctanoyl-[acp] => (3R)-3-Hydroxyoctanoyl-[acyl-carrier protein]. (3R)-3-Hydroxyoctanoyl-[acyl-carrier protein] + NADP+ <=> 3-Oxooctanoyl-[acp] + NADPH + H+ (R04536, EC 1.1.1.100). Catalysed by 3-oxoacyl-[acyl-carrier protein] reductase: HUG10_11920, HUG10_15550, HUG10_15610, HUG10_18740.
* 3-Oxodecanoyl-[acp] => (3R)-3-Hydroxydecanoyl-[acyl-carrier protein]. (3R)-3-Hydroxydecanoyl-[acyl-carrier protein] + NADP+ <=> 3-Oxodecanoyl-[acp] + NADPH (R04534, EC 1.1.1.100). Catalysed by 3-oxoacyl-[acyl-carrier protein] reductase: HUG10_11920, HUG10_15550, HUG10_15610, HUG10_18740.
* 3-Oxododecanoyl-[acp] => (3R)-3-Hydroxydodecanoyl-[acyl-carrier protein]. (3R)-3-Hydroxydodecanoyl-[acyl-carrier protein] + NADP+ <=> 3-Oxododecanoyl-[acp] + NADPH + H+ (R04964, EC 1.1.1.100). Catalysed by 3-oxoacyl-[acyl-carrier protein] reductase: HUG10_11920, HUG10_15550, HUG10_15610, HUG10_18740.
* 3-Oxotetradecanoyl-[acp] => (3R)-3-Hydroxytetradecanoyl-[acyl-carrier protein]. (3R)-3-Hydroxytetradecanoyl-[acyl-carrier protein] + NADP+ <=> 3-Oxotetradecanoyl-[acp] + NADPH + H+ (R04566, EC 1.1.1.100). Catalysed by 3-oxoacyl-[acyl-carrier protein] reductase: HUG10_11920, HUG10_15550, HUG10_15610, HUG10_18740.
* 3-Oxohexadecanoyl-[acp] => (3R)-3-Hydroxypalmitoyl-[acyl-carrier protein]. (3R)-3-Hydroxypalmitoyl-[acyl-carrier protein] + NADP+ <=> 3-Oxohexadecanoyl-[acp] + NADPH + H+ (R04543, EC 1.1.1.100). Catalysed by 3-oxoacyl-[acyl-carrier protein] reductase: HUG10_11920, HUG10_15550, HUG10_15610, HUG10_18740.
* Acetyl-CoA => Malonyl-CoA. ATP + Acetyl-CoA + HCO3- <=> ADP + Orthophosphate + Malonyl-CoA (R00742, EC 6.4.1.2). Catalysed by acetyl-CoA/propionyl-CoA/long-chain acyl-CoA carboxylase, biotin carboxylase, biotin carboxyl carrier protein: HUG10_03110.
* Hexadecanoic acid => Palmitoyl-CoA. ATP + Hexadecanoic acid + CoA <=> AMP + Palmitoyl-CoA + Diphosphate (R01280, EC 6.2.1.3). Catalysed by long-chain-fatty-acid---CoA ligase: HUG10_07835, HUG10_10730, HUG10_13705.
* 3-Oxostearoyl-[acp] => (3R)-3-Hydroxyoctadecanoyl-[acyl-carrier protein]. 3-Oxostearoyl-[acp] + NADPH + H+ <=> (3R)-3-Hydroxyoctadecanoyl-[acyl-carrier protein] + NADP+ (R07763, EC 1.1.1.100). Catalysed by 3-oxoacyl-[acyl-carrier protein] reductase: HUG10_11920, HUG10_15550, HUG10_15610, HUG10_18740.

[Modules complete in this genome]
* beta-Oxidation, acyl-CoA synthesis (M00086)
